Metabolic pathways - Lotus japonicus (part 8 of 16)
KEGG pathway lja01100
Organism: Lotus japonicus (Eukaryotes > Plants > Eudicots > Pea family)
The steps and any description are KEGG's general ones. This genome's genes are matched to them by orthology.

Castasterone biosynthesis, plants, campesterol => castasterone (module M00371, partly present):
8. 6alpha-Hydroxycastasterone <=> Castasterone. 6alpha-Hydroxycastasterone + Oxygen + [Reduced NADPH---hemoprotein reductase] <=> Castasterone + 2 H2O + [Oxidized NADPH---hemoprotein reductase] (R07451, EC 1.14.14.179). Catalysed by brassinosteroid 6-oxygenase: Lj0g3v0092539.1, Lj0g3v0228369.1, Lj2g3v1241200.1, Lj2g3v1241200.2, Lj2g3v1241200.3, Lj2g3v1241200.4.

Malonate semialdehyde pathway, propanoyl-CoA => acetyl-CoA (module M00013, partly present):
1. Propanoyl-CoA <=> Propenoyl-CoA. Propanoyl-CoA + Oxygen <=> Propenoyl-CoA + Hydrogen peroxide (R12356, EC 1.3.3.6). Catalysed by acyl-CoA oxidase: Lj0g3v0333489.3, Lj1g3v0385510.1, Lj1g3v2358960.1, Lj1g3v2358960.2, Lj1g3v2370090.1, Lj2g3v2000290.3, Lj2g3v2000290.4, Lj4g3v1221460.1, Lj4g3v1223640.1, Lj4g3v2820140.1.
2. Propenoyl-CoA <=> 3-Hydroxypropionyl-CoA. 3-Hydroxypropionyl-CoA <=> Propenoyl-CoA + H2O (R03045, EC 4.2.1.17). Catalysed by enoyl-CoA hydratase: 130714904, Lj2g3v3054260.1.
3. 3-Hydroxypropionyl-CoA <=> 3-Hydroxypropanoate. 3-Hydroxypropanoate + CoA <=> 3-Hydroxypropionyl-CoA + H2O (R03158, EC 3.1.2.4). Catalysed by 3-hydroxyisobutyryl-CoA hydrolase: Lj0g3v0351029.1, Lj3g3v0509640.1, Lj3g3v3189750.1, Lj4g3v3093990.1, Lj5g3v0495890.1, Lj6g3v0932380.1.
4. 3-Hydroxypropanoate <=> 3-Oxopropanoate. 3-Hydroxypropanoate + NAD+ <=> 3-Oxopropanoate + NADH + H+ (R01608, EC 1.1.1.59). Catalysed by 3-hydroxyisobutyrate/3-hydroxypropionate dehydrogenase: 130726831, Lj6g3v1629990.1.
5. 3-Oxopropanoate <=> Acetyl-CoA. 3-Oxopropanoate + CoA + NAD+ <=> Acetyl-CoA + CO2 + NADH + H+ (R00705, EC 1.2.1.18, 1.2.1.27). Catalysed by malonate-semialdehyde dehydrogenase (acetylating) / methylmalonate-semialdehyde dehydrogenase: Lj4g3v0388250.1, Lj6g3v2192260.1. Alternatively: 3-Oxopropanoate + CoA + NADP+ <=> Acetyl-CoA + CO2 + NADPH + H+ (R00706, EC 1.2.1.18). Catalysed by malonate-semialdehyde dehydrogenase (acetylating) / methylmalonate-semialdehyde dehydrogenase: Lj4g3v0388250.1, Lj6g3v2192260.1.

Purine degradation, xanthine => urea (module M00546, partly present):
1. Xanthine <=> Urate. Reaction R02103 (130743466, Lj3g3v1694660.1), as in step 7 of module M00958. Alternatively: Reaction R02107 (130743466, Lj3g3v1694660.1), as in step 7 of module M00958.
2. Urate <=> 5-Hydroxyisourate. Urate + Oxygen + H2O <=> 5-Hydroxyisourate + Hydrogen peroxide (R02106, EC 1.7.3.3). Catalysed by urate oxidase: 130723567, Lj6g3v0143890.1.
3. 5-Hydroxyisourate <=> 5-Hydroxy-2-oxo-4-ureido-2,5-dihydro-1H-imidazole-5-carboxylate. 5-Hydroxyisourate + H2O <=> 5-Hydroxy-2-oxo-4-ureido-2,5-dihydro-1H-imidazole-5-carboxylate (R06601, EC 3.5.2.17). Catalysed by 5-hydroxyisourate hydrolase / 2-oxo-4-hydroxy-4-carboxy-5-ureidoimidazoline decarboxylase: 130743128, Lj0g3v0269999.1, Lj0g3v0269999.2; hydroxyisourate hydrolase: Lj0g3v0359569.1.
4. 5-Hydroxy-2-oxo-4-ureido-2,5-dihydro-1H-imidazole-5-carboxylate <=> (S)-Allantoin. 5-Hydroxy-2-oxo-4-ureido-2,5-dihydro-1H-imidazole-5-carboxylate <=> (S)-Allantoin + CO2 (R06604, EC 4.1.1.97). Catalysed by 5-hydroxyisourate hydrolase / 2-oxo-4-hydroxy-4-carboxy-5-ureidoimidazoline decarboxylase: 130743128, Lj0g3v0269999.1, Lj0g3v0269999.2.
5. (S)-Allantoin <=> Allantoate. (S)-Allantoin + H2O <=> Allantoate (R02425, EC 3.5.2.5). Catalysed by allantoinase: 130724144, Lj6g3v2043160.1.
6. Allantoate <=> Urea. Reaction R02422. No gene is listed for this step.

Ornithine-ammonia cycle (module M00978, partly present):
1. Ammonia <=> L-Glutamine. ATP + L-Glutamate + Ammonia <=> ADP + Orthophosphate + L-Glutamine (R00253, EC 6.3.1.2). Catalysed by glutamine synthetase: 130722232, 130722265, 130731624, 130738745, Lj0g3v0335159.1, Lj2g3v0658180.1, Lj6g3v1887790.1, Lj6g3v1887800.1, Lj6g3v1953860.1.
2. L-Glutamine <=> Carbamoyl phosphate. 2 ATP + L-Glutamine + HCO3- + H2O <=> 2 ADP + Orthophosphate + L-Glutamate + Carbamoyl phosphate (R00575, EC 6.3.5.5). Catalysed by carbamoyl-phosphate synthase large subunit: 130746114, Lj0g3v0077959.1; carbamoyl-phosphate synthase small subunit: 130712098, Lj1g3v1276960.1, Lj1g3v1276960.2.
3. Carbamoyl phosphate <=> L-Citrulline. Reaction R01398 (130727744, Lj1g3v2126090.1), as in step 1 of module M00844.
4. L-Citrulline <=> N-(L-Arginino)succinate. Reaction R01954 (130713763, 130728754, 130729543, 130730644, 130738091, 130739526, Lj0g3v0107149.1, Lj1g3v3137750.1, Lj1g3v3137750.2, Lj1g3v3641920.1), as in step 2 of module M00844.
5. N-(L-Arginino)succinate <=> L-Arginine. Reaction R01086 (130719668, Lj1g3v1558980.1, Lj1g3v1558980.2), as in step 3 of module M00844.
6. L-Arginine <=> CO2 + Ammonia. Reaction R13308. No gene is listed for this step.

Ascorbate biosynthesis, animals, glucose-1P => ascorbate (module M00129, partly present):
1. D-Glucose 1-phosphate <=> UDP-glucose. Reaction R00289 (Lj0g3v0055359.1, Lj1g3v3330240.1, Lj2g3v2512080.1, 130739242, Lj0g3v0214629.1, Lj0g3v0214629.2, 130722631, Lj6g3v0484070.1, Lj6g3v0484070.2), as in step 1 of module M00854.
2. UDP-glucose <=> UDP-glucuronate. Reaction R00286 (Lj0g3v0246929.1, Lj1g3v3007740.1, Lj2g3v1079540.1, Lj2g3v1079540.2, Lj2g3v1254000.1, Lj4g3v0679860.1, Lj4g3v0679860.2), as in step 1 of module M00997.
3. UDP-glucuronate <=> beta-D-Glucuronoside. Reaction R01383. No gene is listed for this step.
4. beta-D-Glucuronoside <=> D-Glucuronate. Reaction R01478. No gene is listed for this step.
5. D-Glucuronate <=> L-Gulonate. L-Gulonate + NADP+ <=> D-Glucuronate + NADPH + H+ (R01481, EC 1.1.1.2). Catalysed by alcohol dehydrogenase (NADP+): 130711962, 130729263, 130732259, 130749759, 130749763, 130749765, 130749776, Lj0g3v0141139.1, Lj1g3v2393300.1, Lj1g3v3443800.1, Lj3g3v1591680.1, Lj4g3v0473890.1, Lj4g3v0484310.1, Lj5g3v0110960.1.
6. L-Gulonate <=> L-Gulono-1,4-lactone. Reaction R02933. No gene is listed for this step.
7. L-Gulono-1,4-lactone => Ascorbate. L-Gulono-1,4-lactone + Oxygen <=> L-xylo-Hexulonolactone + Hydrogen peroxide (R03184, EC 1.1.3.8). Catalysed by L-gulonolactone oxidase: Lj1g3v5060530.1, Lj1g3v5060540.1, Lj2g3v3250000.1, Lj3g3v0462020.1, Lj3g3v0462290.1, Lj3g3v2483050.1. Then: Ascorbate <=> L-xylo-Hexulonolactone (R00647). Non-enzymatic. Alternatively: L-Gulono-1,4-lactone + Oxygen <=> Ascorbate + Hydrogen peroxide (R10053, EC 1.1.3.8). Catalysed by L-gulonolactone oxidase: Lj1g3v5060530.1, Lj1g3v5060540.1, Lj2g3v3250000.1, Lj3g3v0462020.1, Lj3g3v0462290.1, Lj3g3v2483050.1.

Pantothenate biosynthesis, valine/L-aspartate => pantothenate (module M00119, partly present):
1. L-Valine <=> 3-Methyl-2-oxobutanoic acid. Reaction R01214 (130714047, 130723989, 130724052, 130740943, Lj0g3v0097809.1, Lj0g3v0334729.1, Lj0g3v0334729.2, Lj0g3v0334729.3, Lj2g3v1983990.1, Lj4g3v0412790.1, Lj4g3v0412790.2, Lj4g3v0412790.3, Lj4g3v0412790.4), as in step 5 of module M00019.
2. 3-Methyl-2-oxobutanoic acid <=> 2-Dehydropantoate. 5,10-Methylenetetrahydrofolate + 3-Methyl-2-oxobutanoic acid + H2O <=> Tetrahydrofolate + 2-Dehydropantoate (R01226, EC 2.1.2.11). Catalysed by 3-methyl-2-oxobutanoate hydroxymethyltransferase: Lj0g3v0084829.1, Lj0g3v0219409.1.
3. 2-Dehydropantoate <=> (R)-Pantoate. Reaction R02472. No gene is listed for this step.
4. New starting compound: L-Aspartate <=> beta-Alanine. L-Aspartate <=> beta-Alanine + CO2 (R00489, EC 4.1.1.15). Catalysed by glutamate decarboxylase: 130713481, 130713787, 130722297, 130733800, 130738667, Lj2g3v0632430.1, Lj2g3v2532270.1, Lj4g3v0166240.1, Lj4g3v0166320.1, Lj6g3v0393220.1, Lj6g3v0393230.1.
5. (R)-Pantoate + beta-Alanine <=> Pantothenate. ATP + (R)-Pantoate + beta-Alanine <=> AMP + Diphosphate + Pantothenate (R02473, EC 6.3.2.1). Catalysed by pantoate--beta-alanine ligase: 130730256, Lj1g3v4693050.1.

beta-Oxidation, peroxisome, VLCFA (module M00861, partly present):
1. (6Z,9Z,12Z,15Z,18Z,21Z)-Tetracosahexaenoyl-CoA => (2E,6Z,9Z,12Z,15Z,18Z,21Z)-Tetracosaheptaenoyl-CoA. (6Z,9Z,12Z,15Z,18Z,21Z)-Tetracosahexaenoyl-CoA + Oxygen <=> (2E,6Z,9Z,12Z,15Z,18Z,21Z)-Tetracosaheptaenoyl-CoA + Hydrogen peroxide (R07934, EC 1.3.3.6). Catalysed by acyl-CoA oxidase: Lj0g3v0333489.3, Lj1g3v0385510.1, Lj1g3v2358960.1, Lj1g3v2358960.2, Lj1g3v2370090.1, Lj2g3v2000290.3, Lj2g3v2000290.4, Lj4g3v1221460.1, Lj4g3v1223640.1, Lj4g3v2820140.1.
2. (2E,6Z,9Z,12Z,15Z,18Z,21Z)-Tetracosaheptaenoyl-CoA => (3R,6Z,9Z,12Z,15Z,18Z,21Z)-3-Hydroxytetracosahexaenoyl-CoA. Reaction R07935. No gene is listed for this step.
3. (3R,6Z,9Z,12Z,15Z,18Z,21Z)-3-Hydroxytetracosahexaenoyl-CoA => (6Z,9Z,12Z,15Z,18Z,21Z)-3-Oxotetracosahexaenoyl-CoA. Reaction R07936. No gene is listed for this step.
4. (6Z,9Z,12Z,15Z,18Z,21Z)-3-Oxotetracosahexaenoyl-CoA => (4Z,7Z,10Z,13Z,16Z,19Z)-Docosahexaenoyl-CoA. (4Z,7Z,10Z,13Z,16Z,19Z)-Docosahexaenoyl-CoA + Acetyl-CoA <=> CoA + (6Z,9Z,12Z,15Z,18Z,21Z)-3-Oxotetracosahexaenoyl-CoA (R07937, EC 2.3.1.16). Catalysed by acetyl-CoA acyltransferase 1: Lj0g3v0197249.1, Lj0g3v0197249.2, Lj0g3v0259119.1.
5. New starting compound: (6Z,9Z,12Z,15Z,18Z)-Tetracosapentaenoyl-CoA => (2E,6Z,9Z,12Z,15Z,18Z)-Tetracosahexaenoyl-CoA. (6Z,9Z,12Z,15Z,18Z)-Tetracosapentaenoyl-CoA + Oxygen <=> (2E,6Z,9Z,12Z,15Z,18Z)-Tetracosahexaenoyl-CoA + Hydrogen peroxide (R07950, EC 1.3.3.6). Catalysed by acyl-CoA oxidase: Lj0g3v0333489.3, Lj1g3v0385510.1, Lj1g3v2358960.1, Lj1g3v2358960.2, Lj1g3v2370090.1, Lj2g3v2000290.3, Lj2g3v2000290.4, Lj4g3v1221460.1, Lj4g3v1223640.1, Lj4g3v2820140.1.
6. (2E,6Z,9Z,12Z,15Z,18Z)-Tetracosahexaenoyl-CoA => (3R,6Z,9Z,12Z,15Z,18Z)-3-Hydroxytetracosapentaenoyl-CoA. Reaction R07951. No gene is listed for this step.
7. (3R,6Z,9Z,12Z,15Z,18Z)-3-Hydroxytetracosapentaenoyl-CoA => (6Z,9Z,12Z,15Z,18Z)-3-Oxotetracosapentaenoyl-CoA. Reaction R07952. No gene is listed for this step.
8. (6Z,9Z,12Z,15Z,18Z)-3-Oxotetracosapentaenoyl-CoA => (4Z,7Z,10Z,13Z,16Z)-Docosapentaenoyl-CoA. (4Z,7Z,10Z,13Z,16Z)-Docosapentaenoyl-CoA + Acetyl-CoA <=> CoA + (6Z,9Z,12Z,15Z,18Z)-3-Oxotetracosapentaenoyl-CoA (R07953, EC 2.3.1.16). Catalysed by acetyl-CoA acyltransferase 1: Lj0g3v0197249.1, Lj0g3v0197249.2, Lj0g3v0259119.1.

Mugineic acid biosynthesis, methionine => 3-epihydroxymugineic acid (module M00953, partly present):
1. L-Methionine <=> S-Adenosyl-L-methionine. Reaction R00177 (130711975, 130722210, 130727297, 130730324, 130731005, 130733976, Lj0g3v0235309.1, Lj1g3v4593280.1, Lj1g3v4830640.1, Lj1g3v4830650.1, Lj5g3v0641380.1, Lj6g3v1126270.1), as in step 1 of module M00034.
2. S-Adenosyl-L-methionine <=> Nicotianamine. 3 S-Adenosyl-L-methionine <=> 3 5'-Methylthioadenosine + Nicotianamine (R00075, EC 2.5.1.43). Catalysed by nicotianamine synthase: 130726728, 130730920, 130749820, Lj1g3v4790630.1, Lj3g3v1048990.1, Lj6g3v1914550.1.
3. Nicotianamine <=> 3''-Deamino-3''-oxonicotianamine. Reaction R07277. No gene is listed for this step.
4. 3''-Deamino-3''-oxonicotianamine <=> 2'-Deoxymugineic acid. 2'-Deoxymugineic acid + NAD+ <=> 3''-Deamino-3''-oxonicotianamine + NADH + H+ (R07141, EC 1.1.1.285). Catalysed by 3''-deamino-3''-oxonicotianamine reductase: Lj2g3v0635360.1, Lj2g3v0635370.1, Lj2g3v0635430.1. Alternatively: 2'-Deoxymugineic acid + NADP+ <=> 3''-Deamino-3''-oxonicotianamine + NADPH + H+ (R07142, EC 1.1.1.285). Catalysed by 3''-deamino-3''-oxonicotianamine reductase: Lj2g3v0635360.1, Lj2g3v0635370.1, Lj2g3v0635430.1.
5. 2'-Deoxymugineic acid <=> Mugineic acid. Reaction R07185. No gene is listed for this step.
6. Mugineic acid <=> 3-Epihydroxymugineic acid. Reaction R07186. No gene is listed for this step.
7. From the product of step 4: 2'-Deoxymugineic acid <=> 3-Epihydroxy-2'-deoxymugineic acid. Reaction R07187. No gene is listed for this step.
8. 3-Epihydroxy-2'-deoxymugineic acid <=> 3-Epihydroxymugineic acid. Reaction R12826. No gene is listed for this step.

Pantothenate biosynthesis, 2-oxoisovalerate/spermine => pantothenate (module M00913, partly present):
1. 3-Methyl-2-oxobutanoic acid <=> 2-Dehydropantoate. Reaction R01226 (Lj0g3v0084829.1, Lj0g3v0219409.1), as in step 2 of module M00119.
2. 2-Dehydropantoate <=> (R)-Pantoate. Reaction R02472. No gene is listed for this step.
3. New starting compound: Spermine <=> 3-Aminopropanal. Spermine + Oxygen + H2O <=> Spermidine + 3-Aminopropanal + Hydrogen peroxide (R09076, EC 1.5.3.16, 1.5.3.17). Catalysed by spermine oxidase: Lj6g3v1269730.1, Lj6g3v1269740.1; polyamine oxidase: 130748083, Lj3g3v0824920.1; polyamine oxidase: Lj2g3v3070870.2, Lj6g3v0366930.1, Lj6g3v0933770.1.
4. 3-Aminopropanal <=> beta-Alanine. 3-Aminopropanal + NAD+ + H2O <=> beta-Alanine + NADH + H+ (R00904, EC 1.2.1.3). Catalysed by aldehyde dehydrogenase (NAD+): 130711677, 130712140, 130713519, 130714211, 130715561, 130734334, 130738022, 130739249, 130743438, 130747311, 130747312, Lj0g3v0133709.1, Lj0g3v0274549.1, Lj0g3v0274549.2, Lj0g3v0286699.1, Lj0g3v0286699.2, Lj0g3v0286699.3, Lj0g3v0299699.1, Lj1g3v0838120.1, Lj1g3v1306830.1, Lj1g3v1306830.2, Lj2g3v1014560.1, Lj2g3v1014560.2, Lj3g3v3237960.1, Lj3g3v3237960.2, Lj3g3v3237980.1, Lj4g3v1534920.1, Lj4g3v1534920.2, Lj4g3v2827880.1; aldehyde dehydrogenase family 7 member A1: 130724321, Lj6g3v1177340.1.
5. (R)-Pantoate + beta-Alanine <=> Pantothenate. Reaction R02473 (130730256, Lj1g3v4693050.1), as in step 5 of module M00119.

Phenylalanine biosynthesis, chorismate => phenylpyruvate => phenylalanine (module M00024, partly present):
1. Chorismate <=> Prephenate. Reaction R01715 (Lj2g3v1069010.1, Lj5g3v0495880.1, Lj5g3v0495880.2, Lj5g3v0495880.3), as in step 1 of module M00910.
2. Prephenate <=> Phenylpyruvate. Prephenate <=> Phenylpyruvate + H2O + CO2 (R01373, EC 4.2.1.51, 4.2.1.91). Catalysed by arogenate/prephenate dehydratase: Lj3g3v3087250.1, Lj4g3v0149480.1.
3. Phenylpyruvate <=> L-Phenylalanine. L-Phenylalanine + 2-Oxoglutarate <=> Phenylpyruvate + L-Glutamate (R00694, EC 2.6.1.1, 2.6.1.5, 2.6.1.9). Catalysed by aspartate aminotransferase, chloroplastic: 130717905, Lj5g3v0527640.1; tyrosine aminotransferase: 130748625, Lj3g3v0428970.1; histidinol-phosphate aminotransferase: 130741292, Lj2g3v2114150.1; aspartate aminotransferase, cytoplasmic: 130727538, Lj1g3v2050900.1; aspartate aminotransferase, mitochondrial: 130742825, Lj3g3v1517550.1, Lj3g3v1517550.2; bifunctional aspartate aminotransferase and glutamate/aspartate-prephenate aminotransferase: Lj4g3v2819890.1, Lj6g3v0527170.1.

Methionine degradation (module M00035, partly present):
1. L-Methionine <=> S-Adenosyl-L-methionine. Reaction R00177 (130711975, 130722210, 130727297, 130730324, 130731005, 130733976, Lj0g3v0235309.1, Lj1g3v4593280.1, Lj1g3v4830640.1, Lj1g3v4830650.1, Lj5g3v0641380.1, Lj6g3v1126270.1), as in step 1 of module M00034.
2. S-Adenosyl-L-methionine <=> S-Adenosyl-L-homocysteine. S-Adenosyl-L-methionine + DNA cytosine <=> S-Adenosyl-L-homocysteine + 5-Methylcytosine in DNA (R04858, EC 2.1.1.37). Catalysed by DNA (cytosine-5)-methyltransferase 1: 130710613, 130738514, 130739029, 130740381, 130743864, Lj0g3v0024609.1, Lj0g3v0024609.2, Lj0g3v0198479.1, Lj0g3v0328459.1, Lj1g3v1290440.1, Lj2g3v1646590.1, Lj2g3v1646590.2, Lj3g3v1010970.1, Lj4g3v2754280.1; DNA (cytosine-5)-methyltransferase 3: 130731178, Lj1g3v4921070.1.
3. S-Adenosyl-L-homocysteine <=> L-Homocysteine. S-Adenosyl-L-homocysteine + H2O <=> Adenosine + L-Homocysteine (R00192, EC 3.13.2.1). Catalysed by adenosylhomocysteinase: 130715637, 130724068, Lj6g3v0270780.1.
4. L-Serine + L-Homocysteine <=> L-Cystathionine. Reaction R01290. No gene is listed for this step.

Inositol phosphate metabolism, PI=> PIP2 => Ins(1,4,5)P3 => Ins(1,3,4,5)P4 (module M00130, partly present):
1. 1-Phosphatidyl-D-myo-inositol <=> 1-Phosphatidyl-1D-myo-inositol 4-phosphate. ATP + 1-Phosphatidyl-D-myo-inositol <=> ADP + 1-Phosphatidyl-1D-myo-inositol 4-phosphate (R03361, EC 2.7.1.67). Catalysed by phosphatidylinositol 4-kinase A: 130729185, Lj1g3v3404520.1, Lj1g3v3404520.2; phosphatidylinositol 4-kinase B: Lj1g3v1304780.2, Lj1g3v1304780.3, Lj1g3v1318170.1, Lj4g3v2742900.1.
2. 1-Phosphatidyl-1D-myo-inositol 4-phosphate <=> 1-Phosphatidyl-D-myo-inositol 4,5-bisphosphate. ATP + 1-Phosphatidyl-1D-myo-inositol 4-phosphate <=> ADP + 1-Phosphatidyl-D-myo-inositol 4,5-bisphosphate (R03469, EC 2.7.1.68). Catalysed by 1-phosphatidylinositol-4-phosphate 5-kinase: Lj0g3v0050169.1, Lj0g3v0072529.1, Lj0g3v0072529.2, Lj0g3v0258569.1, Lj0g3v0263929.1, Lj0g3v0306249.1, Lj1g3v1380870.1, Lj1g3v1380870.2, Lj1g3v4668120.1, Lj3g3v0766130.1, Lj4g3v2704630.1, Lj4g3v2704630.2, Lj4g3v2704630.3, Lj4g3v2704630.4, Lj4g3v2846360.1, Lj5g3v0670630.1, Lj6g3v2273260.1.
3. 1-Phosphatidyl-D-myo-inositol 4,5-bisphosphate <=> D-myo-Inositol 1,4,5-trisphosphate. 1-Phosphatidyl-D-myo-inositol 4,5-bisphosphate + H2O <=> D-myo-Inositol 1,4,5-trisphosphate + 1,2-Diacyl-sn-glycerol (R03435, EC 3.1.4.11). Catalysed by phosphatidylinositol phospholipase C, delta: Lj0g3v0130579.1, Lj0g3v0130589.1, Lj2g3v2256390.1, Lj2g3v2256400.1, Lj2g3v2747660.1, Lj2g3v2747660.2, Lj2g3v2748690.1, Lj6g3v0521600.2, Lj6g3v0521600.3, Lj6g3v0521670.1.
4. D-myo-Inositol 1,4,5-trisphosphate <=> 1D-myo-Inositol 1,3,4,5-tetrakisphosphate. Reaction R03433. No gene is listed for this step.

CMP-KDO biosynthesis, ribulose-5P => CMP-KDO (module M00063, partly present):
1. D-Ribulose 5-phosphate <=> D-Arabinose 5-phosphate. D-Arabinose 5-phosphate <=> D-Ribulose 5-phosphate (R01530, EC 5.3.1.13). Catalysed by arabinose-5-phosphate isomerase: 130730528, Lj1g3v4515420.1.
2. D-Arabinose 5-phosphate <=> 3-Deoxy-D-manno-octulosonate 8-phosphate. 3-Deoxy-D-manno-octulosonate 8-phosphate + Orthophosphate <=> Phosphoenolpyruvate + D-Arabinose 5-phosphate + H2O (R03254, EC 2.5.1.55). Catalysed by 2-dehydro-3-deoxyphosphooctonate aldolase (KDO 8-P synthase): 130728427, Lj1g3v2898480.1, Lj1g3v2898480.2.
3. 3-Deoxy-D-manno-octulosonate 8-phosphate <=> 3-Deoxy-D-manno-octulosonate. Reaction R03350. No gene is listed for this step.
4. 3-Deoxy-D-manno-octulosonate <=> CMP-3-deoxy-D-manno-octulosonate. CTP + 3-Deoxy-D-manno-octulosonate <=> Diphosphate + CMP-3-deoxy-D-manno-octulosonate (R03351, EC 2.7.7.38). Catalysed by 3-deoxy-manno-octulosonate cytidylyltransferase (CMP-KDO synthetase): Lj0g3v0282929.1, Lj0g3v0282929.2, Lj1g3v2156570.1.

Isoleucine biosynthesis, pyruvate => 2-oxobutanoate (module M00535, partly present):
1. Pyruvate <=> (R)-2-Methylmalate. Reaction R07399. No gene is listed for this step.
2. (R)-2-Methylmalate <=> 2-Methylmaleate. (R)-2-Methylmalate <=> 2-Methylmaleate + H2O (R03896, EC 4.2.1.35). Catalysed by 3-isopropylmalate/(R)-2-methylmalate dehydratase large subunit: Lj0g3v0281259.1, Lj0g3v0281259.2, Lj0g3v0281259.3, Lj6g3v0096480.1; 3-isopropylmalate/(R)-2-methylmalate dehydratase small subunit: 130745825, Lj3g3v2224690.1, Lj3g3v2224690.2, Lj3g3v2224700.1.
3. 2-Methylmaleate <=> D-erythro-3-Methylmalate. 2-Methylmaleate + H2O <=> D-erythro-3-Methylmalate (R03898, EC 4.2.1.35). Catalysed by 3-isopropylmalate/(R)-2-methylmalate dehydratase large subunit: Lj0g3v0281259.1, Lj0g3v0281259.2, Lj0g3v0281259.3, Lj6g3v0096480.1; 3-isopropylmalate/(R)-2-methylmalate dehydratase small subunit: 130745825, Lj3g3v2224690.1, Lj3g3v2224690.2, Lj3g3v2224700.1.
4. D-erythro-3-Methylmalate <=> 2-Oxobutanoate. 2-Oxobutanoate + CO2 + NADH + H+ <=> D-erythro-3-Methylmalate + NAD+ (R00994, EC 1.1.1.85). Catalysed by 3-isopropylmalate dehydrogenase: 130748733, Lj3g3v0030650.1.

Galactose degradation, Leloir pathway, galactose => alpha-D-glucose-1P (module M00632, partly present):
1. D-Galactose <=> alpha-D-Galactose (R10619, EC 5.1.3.3). Catalysed by aldose 1-epimerase: Lj0g3v0127719.1, Lj0g3v0132679.1, Lj0g3v0345789.1, Lj2g3v0662740.1, Lj2g3v0662740.2, Lj4g3v1616860.2.
2. alpha-D-Galactose <=> alpha-D-Galactose 1-phosphate. Reaction R01092. No gene is listed for this step.
3. alpha-D-Galactose 1-phosphate + UDP-glucose <=> UDP-alpha-D-galactose + D-Glucose 1-phosphate. UDP-glucose + alpha-D-Galactose 1-phosphate <=> D-Glucose 1-phosphate + UDP-alpha-D-galactose (R00955, EC 2.7.7.12). Catalysed by UDPglucose--hexose-1-phosphate uridylyltransferase: 130723068, Lj6g3v0227390.1, Lj6g3v0227390.2.
4. UDP-alpha-D-galactose <=> UDP-glucose. UDP-glucose <=> UDP-alpha-D-galactose (R00291, EC 5.1.3.2). Catalysed by UDP-glucose 4-epimerase: Lj0g3v0047069.1, Lj2g3v2088380.1, Lj4g3v2916520.1, Lj4g3v3004130.1.

Keratan sulfate degradation (module M00079, partly present):
1. Keratan sulfate <=> (Gal)2 (GlcNAc)2 (S)3. Reaction R07805. No gene is listed for this step.
2. (Gal)2 (GlcNAc)2 (S)3 <=> (Gal)2 (GlcNAc)2 (S)2. Reaction R07806. No gene is listed for this step.
3. (Gal)2 (GlcNAc)2 (S)2 <=> (Gal)1 (GlcNAc)2 (S)2. G01977 + H2O <=> G13073 + D-Galactose (R07807, EC 3.2.1.23). Catalysed by beta-galactosidase: Lj3g3v0323160.1, Lj3g3v0323160.2.
4. (Gal)1 (GlcNAc)2 (S)2 <=> (Gal)1 (GlcNAc)2 (S)1. Reaction R07808. No gene is listed for this step.
5. (Gal)1 (GlcNAc)2 (S)1 <=> (Gal)1 (GlcNAc)1 (S)1. G13074 + H2O <=> G01391 + N-Acetyl-D-glucosamine (R07809, EC 3.2.1.52). Catalysed by hexosaminidase: Lj0g3v0256609.1, Lj1g3v3183520.1.
  Alternative to steps 4-5: (Gal)1 (GlcNAc)2 (S)2 <=> (Gal)1 (GlcNAc)1 (S)1. G13073 + H2O <=> G01391 + N-Acetyl-D-glucosamine 6-sulfate (R07810, EC 3.2.1.52). Catalysed by hexosaminidase: Lj0g3v0256609.1, Lj1g3v3183520.1.

Betaine degradation, bacteria, betaine => pyruvate (module M00975, partly present):
1. Betaine <=> N,N-Dimethylglycine. Reaction R13016. No gene is listed for this step.
2. N,N-Dimethylglycine <=> Sarcosine. Reaction R01564 or R01565 or R13028. No gene is listed for this step.
3. Sarcosine <=> Glycine. Sarcosine + H2O + Oxygen <=> Glycine + Formaldehyde + Hydrogen peroxide (R00610, EC 1.5.3.1). Catalysed by sarcosine oxidase / L-pipecolate oxidase: 130727494, Lj1g3v1989420.1.
4. Glycine <=> L-Serine. Reaction R00945 (Lj0g3v0088629.1, Lj1g3v0173680.1, Lj1g3v0173680.2, Lj1g3v0738020.1, Lj2g3v1467880.1, Lj4g3v2592460.1, Lj4g3v2692470.1, Lj6g3v0247670.1, Lj6g3v0247680.1, Lj6g3v1966340.1, Lj6g3v2274660.1), as in step 6 of module M00532.
5. L-Serine <=> Pyruvate. L-Serine <=> Pyruvate + Ammonia (R00220, EC 4.3.1.19). Catalysed by threonine dehydratase: Lj1g3v4450420.1, Lj5g3v0691270.1.

Melatonin biosynthesis, plants, tryptophan => serotonin => melatonin (module M00936, partly present):
1. L-Tryptophan <=> Tryptamine. L-Tryptophan <=> Tryptamine + CO2 (R00685, EC 4.1.1.105, 4.1.1.28). Catalysed by aromatic-L-amino-acid/L-tryptophan decarboxylase: Lj0g3v0211149.1, Lj1g3v4528440.1, Lj6g3v1679480.1.
2. Tryptamine <=> Serotonin. Reaction R12659. No gene is listed for this step.
3. Serotonin <=> N-Acetylserotonin. Acetyl-CoA + Serotonin <=> CoA + N-Acetylserotonin (R02911, EC 2.3.1.87). Catalysed by aralkylamine N-acetyltransferase: Lj1g3v2536100.1.
4. N-Acetylserotonin <=> Melatonin. S-Adenosyl-L-methionine + N-Acetylserotonin <=> S-Adenosyl-L-homocysteine + Melatonin (R03130, EC 2.1.1.4). Catalysed by caffeic acid 3-O-methyltransferase / acetylserotonin O-methyltransferase / flavone 3'-O-methyltransferase: 130731442, 130732879, 130747059, 130749119, Lj1g3v1079700.1, Lj1g3v5060810.2, Lj2g3v3339490.1; acetylserotonin O-methyltransferase, plant: Lj0g3v0068599.1, Lj0g3v0286429.1.

GPI-anchor remodeling (module M00983, partly present):
1. C22970 <=> C22971. C22970 + H2O <=> C22971 + Hexadecanoic acid (R13398, EC 3.-.-.-). Catalysed by GPI inositol-deacylase: 130729647, Lj1g3v3754820.1, Lj1g3v3754820.2.
2. C22971 <=> C22963. C22971 + H2O <=> C22963 + Ethanolamine phosphate (R13399, EC 3.1.-.-). Catalysed by ethanolamine phosphate phosphodiesterase: Lj3g3v2532300.1, Lj3g3v2613500.1.
3. C22963 <=> C22964. C22963 + H2O <=> C22964 + Unsaturated fatty acid (R13394, EC 3.1.1.-). Catalysed by post-GPI attachment to proteins factor 3: Lj2g3v0450440.1, Lj3g3v0397260.1, Lj3g3v0397260.2.
4. C22964 <=> C22965. Reaction R13396. No gene is listed for this step.

Phosphatidylcholine (PC) biosynthesis, choline => PC (module M00090, partly present):
1. Choline <=> Choline phosphate. ATP + Choline <=> ADP + Choline phosphate (R01021, EC 2.7.1.32). Catalysed by choline/ethanolamine kinase: Lj0g3v0290429.1, Lj0g3v0290429.2, Lj3g3v0787230.1, Lj3g3v1855700.1, Lj5g3v1914070.1.
2. Choline phosphate <=> CDP-choline. CTP + Choline phosphate <=> Diphosphate + CDP-choline (R01890, EC 2.7.7.15). Catalysed by choline-phosphate cytidylyltransferase: Lj2g3v3341860.1, Lj6g3v1392580.1, Lj6g3v1412690.1.
3. CDP-choline <=> Phosphatidylcholine. Reaction R01321. No gene is listed for this step.

Phosphatidylethanolamine (PE) biosynthesis, PA => PS => PE (module M00093, partly present):
1. Phosphatidate <=> CDP-diacylglycerol. CTP + Phosphatidate <=> Diphosphate + CDP-diacylglycerol (R01799, EC 2.7.7.41). Catalysed by phosphatidate cytidylyltransferase: Lj0g3v0269479.1, Lj0g3v0342209.1.
2. CDP-diacylglycerol <=> Phosphatidylserine. Reaction R01800. No gene is listed for this step.
3. Phosphatidylserine <=> Phosphatidylethanolamine. Phosphatidylserine <=> Phosphatidylethanolamine + CO2 (R02055, EC 4.1.1.65). Catalysed by phosphatidylserine decarboxylase: Lj2g3v2001390.1, Lj6g3v2220930.1.

Glycogen degradation, glycogen => glucose-6P (module M00855, partly present):
1. Starch <=> D-Glucose 1-phosphate. Starch + Orthophosphate <=> Amylose + D-Glucose 1-phosphate (R02111, EC 2.4.1.1). Catalysed by glycogen phosphorylase: Lj0g3v0360239.1, Lj2g3v1079510.1, Lj6g3v2006830.1, Lj6g3v2006830.2; 4-alpha-glucanotransferase: Lj1g3v1218940.1, Lj1g3v1218940.2, Lj1g3v4081830.1, Lj1g3v4081830.2.
2. D-Glucose 1-phosphate <=> D-Glucose 6-phosphate (R08639, EC 5.4.2.2). Catalysed by phosphoglucomutase: Lj0g3v0298899.1, Lj4g3v3099620.1, Lj5g3v2029660.1, Lj5g3v2029660.2.

Further reactions:
  trans-Hex-2-enoyl-CoA <=> Hexanoyl-CoA. trans-Hex-2-enoyl-CoA + NADPH + H+ <=> Hexanoyl-CoA + NADP+ (R06985, EC 1.3.1.38). Catalysed by mitochondrial enoyl-[acyl-carrier protein] reductase / trans-2-enoyl-CoA reductase: 130743257, Lj0g3v0023479.1.
  trans-Oct-2-enoyl-CoA <=> Octanoyl-CoA. Octanoyl-CoA + NADP+ <=> trans-Oct-2-enoyl-CoA + NADPH + H+ (R03776, EC 1.3.1.38). Catalysed by mitochondrial enoyl-[acyl-carrier protein] reductase / trans-2-enoyl-CoA reductase: 130743257, Lj0g3v0023479.1.
  trans-Dec-2-enoyl-CoA <=> Decanoyl-CoA. Decanoyl-CoA + NADP+ <=> trans-Dec-2-enoyl-CoA + NADPH + H+ (R04753, EC 1.3.1.38). Catalysed by mitochondrial enoyl-[acyl-carrier protein] reductase / trans-2-enoyl-CoA reductase: 130743257, Lj0g3v0023479.1.
  2-trans-Dodecenoyl-CoA <=> Lauroyl-CoA. Lauroyl-CoA + NADP+ <=> 2-trans-Dodecenoyl-CoA + NADPH + H+ (R03856, EC 1.3.1.38). Catalysed by mitochondrial enoyl-[acyl-carrier protein] reductase / trans-2-enoyl-CoA reductase: 130743257, Lj0g3v0023479.1.
  trans-Tetradec-2-enoyl-CoA <=> Tetradecanoyl-CoA. Tetradecanoyl-CoA + NADP+ <=> trans-Tetradec-2-enoyl-CoA + NADPH + H+ (R03989, EC 1.3.1.38). Catalysed by mitochondrial enoyl-[acyl-carrier protein] reductase / trans-2-enoyl-CoA reductase: 130743257, Lj0g3v0023479.1.
  trans-Hexadec-2-enoyl-CoA <=> Palmitoyl-CoA. Palmitoyl-CoA + NADP+ <=> trans-Hexadec-2-enoyl-CoA + NADPH + H+ (R01278, EC 1.3.1.38). Catalysed by mitochondrial enoyl-[acyl-carrier protein] reductase / trans-2-enoyl-CoA reductase: 130743257, Lj0g3v0023479.1.
  Zymosterol <=> Fecosterol. S-Adenosyl-L-methionine + Zymosterol <=> S-Adenosyl-L-homocysteine + Fecosterol (R04427, EC 2.1.1.41). Catalysed by sterol 24-C-methyltransferase: Lj3g3v0825030.1, Lj3g3v0825030.2.
  Succinate semialdehyde <=> 4-Hydroxybutanoic acid. 4-Hydroxybutanoic acid + NADP+ <=> Succinate semialdehyde + H+ + NADPH (R09281, EC 1.1.1.-). Catalysed by glyoxylate/succinic semialdehyde reductase: Lj3g3v0323280.1, Lj3g3v2387600.1.
  Citrate <=> Acetyl-CoA. ATP + Citrate + CoA <=> ADP + Orthophosphate + Acetyl-CoA + Oxaloacetate (R00352, EC 2.3.3.8). Catalysed by ATP citrate (pro-S)-lyase: Lj0g3v0068209.1, Lj1g3v4804050.1, Lj1g3v4804050.2, Lj2g3v1415070.1, Lj3g3v0937850.1, Lj4g3v2265020.1, Lj4g3v2266260.1, Lj6g3v1915820.1, Lj6g3v1915820.2.
  2-Oxoglutarate <=> L-Glutamate. L-Glutamate + NADP+ + H2O <=> 2-Oxoglutarate + Ammonia + NADPH + H+ (R00248, EC 1.4.1.13, 1.4.1.3, 1.4.1.4). Catalysed by glutamate dehydrogenase (NAD(P)+): 130711889, 130729875, 130741011, Lj1g3v3975110.1, Lj1g3v3975110.2, Lj1g3v3975110.3, Lj2g3v1988990.1, Lj4g3v1212370.1; glutamate dehydrogenase (NADP+): 130709455, 130746600, Lj0g3v0102829.1, Lj0g3v0102829.2, Lj3g3v0290540.1, Lj3g3v0290540.2; glutamate synthase (NADPH) small chain: Lj0g3v0254949.1.
  Isopentenyl phosphate <=> Isopentenyl diphosphate. ATP + Isopentenyl phosphate <=> ADP + Isopentenyl diphosphate (R10093, EC 2.7.4.26). Catalysed by isopentenyl phosphate kinase: 130739779, Lj2g3v1277250.1.
  (S)-2,3-Epoxysqualene <=> beta-Amyrin (R06469, EC 5.4.99.39). Catalysed by beta-amyrin synthase: Lj3g3v1983420.1, Lj3g3v1983420.2, Lj3g3v1983420.3, Lj3g3v1983430.1, Lj3g3v2027430.1, Lj3g3v2027430.2.
  beta-Amyrin <=> Oleanolic acid. beta-Amyrin + 3 Oxygen + 3 [Reduced NADPH---hemoprotein reductase] <=> Oleanolic acid + 3 [Oxidized NADPH---hemoprotein reductase] + 4 H2O (R10924, EC 1.14.14.126). Catalysed by beta-amyrin 28-monooxygenase: Lj0g3v0312269.1, Lj4g3v3014670.1.
  Dodecanoyl-[acyl-carrier protein] <=> Dodecanoic acid. Dodecanoyl-[acyl-carrier protein] + H2O <=> Acyl-carrier protein + Dodecanoic acid (R04014, EC 3.1.2.14, 3.1.2.21). Catalysed by fatty acyl-ACP thioesterase B: Lj0g3v0119999.1, Lj1g3v1498440.1.
  (+)-Pinoresinol <=> Lariciresinol. Lariciresinol + NADP+ <=> (+)-Pinoresinol + NADPH + H+ (R10225, EC 1.23.1.1). Catalysed by pinoresinol/lariciresinol reductase: Lj0g3v0024519.1, Lj0g3v0067389.1, Lj0g3v0151959.1, Lj2g3v1536370.1.
  Lariciresinol <=> Secoisolariciresinol. Secoisolariciresinol + NADP+ <=> Lariciresinol + NADPH + H+ (R10226, EC 1.23.1.2). Catalysed by pinoresinol/lariciresinol reductase: Lj0g3v0024519.1, Lj0g3v0067389.1, Lj0g3v0151959.1, Lj2g3v1536370.1.
  Xylitol <=> D-Xylulose. Xylitol + NAD+ <=> D-Xylulose + NADH + H+ (R01896, EC 1.1.1.14). Catalysed by L-iditol 2-dehydrogenase: 130738361.
